KBase model GCF_001693385.1: Taurine and hypotaurine metabolism
Organism: Bradyrhizobium icense
3 reactions and 3 genes.
The model file names no subsystems; reactions are grouped by the subsystem or pathway that their identifiers have in BiGG, VMH, KEGG or MetaCyc, so a group may be only a fragment of its pathway.

reaction | equation | compartment | EC | gene rule | PMID
rxn00225_c0: ATP:acetate phosphotransferase | ATP + Acetate ⇌ ADP + Acetylphosphate | cytosol | 2.7.2.1, 2.7.2.15 | LMTR13_RS14325 | -
rxn00173_c0: acetyl-CoA:phosphate acetyltransferase | Phosphate + Acetyl-CoA ⇌ CoA + Acetylphosphate | cytosol | 2.3.1.8 | LMTR13_RS14320 | -
rxn03630_c0: Taurine, 2-oxoglutarate:O2 oxidoreductase (sulfite-forming) | O2 + 2-Oxoglutarate + Taurine → CO2 + Succinate + Sulfite + Aminoacetaldehyde | cytosol | 1.14.11.17 | LMTR13_RS01460 | -

Genes: LMTR13_RS14325, LMTR13_RS14320, LMTR13_RS01460